Gut microbiome atlas model msp_0258: Vitamin B6 metabolism
Organism: Firmicutes bacterium CAG:102 (metagenomic species pangenome msp_0258)
5 reactions.
The model file names no subsystems; reactions are grouped by the subsystem or pathway that their identifiers have in BiGG, VMH, KEGG or MetaCyc, so a group may be only a fragment of its pathway.

1. ATP:pyridoxal 5'-phosphotransferase, EC 2.7.1.35
   ATP + Pyridoxal -> ADP + Pyridoxal phosphate  (cytosol)

2. ATP:pyridoxal 5'-phosphotransferase, EC 2.7.1.35
   ATP + Pyridoxol -> ADP + Pyridoxine phosphate  (cytosol)

3. ATP:pyridoxal 5'-phosphotransferase, EC 2.7.1.35
   ATP + PM -> ADP + Pyridoxamine phosphate  (cytosol)

4. O-Phospho-4-hydroxy-L-threonine:2-oxoglutarate aminotransferase, EC 2.6.1.52
   2-Oxoglutarate + 4-(Phosphonooxy)-threonine <-> L-Glutamate + 2-Oxo-3-hydroxy-4-phosphobutanoate  (cytosol)

5. O-Phospho-4-hydroxy-L-threonine phospho-lyase (adding water), EC 4.2.3.1
   H2O + 4-(Phosphonooxy)-threonine -> Phosphate + H+ + 4-Hydroxy-L-threonine  (cytosol)